AGORA 1.03 Bifidobacterium thermophilum RBL67: Pyrimidine catabolism
Organism: Bifidobacterium thermophilum RBL67
7 reactions and 3 genes.

reaction | equation | compartment | EC | gene rule | PMID
Deoxycytidine Deaminase | Deoxycytidine + H2O + H+ → Deoxyuridine + Ammonium | cytosol | 3.5.4.5 | g.31452.CDS.932 | -
DUTP Diphosphatase | dUTP + H2O → dUMP + H+ + Diphosphate | cytosol | 3.6.1.-, 3.6.1.23, 3.6.1.9 | g.31452.CDS.306 or g.31452.CDS.1197 | -
5-Nucleotidase (dUMP) | dUMP + H2O → Deoxyuridine + phosphate | cytosol | 3.1.3.5, 3.1.3.89 | - | -
5-Nucleotidase (UMP) | H2O + UMP → phosphate + Uridine | cytosol | 3.1.3.5 | - | -
5-Nucleotidase (CMP) | CMP + H2O → Cytidine + phosphate | cytosol | 3.1.3.5, 3.1.3.91 | - | -
Cytidine Deaminase | Cytidine + H2O + H+ → Ammonium + Uridine | cytosol | 3.5.4.5 | g.31452.CDS.932 | -
5-Nucleotidase (dTMP) | dTMP + H2O → phosphate + Thymidine | cytosol | 3.1.3.35, 3.1.3.5, 3.1.3.89 | - | -

Genes: g.31452.CDS.932, g.31452.CDS.306, g.31452.CDS.1197